Degradation of aromatic compounds - Pseudodesulfovibrio cashew
KEGG pathway psel01220
Organism: Pseudodesulfovibrio cashew (Prokaryotes > Bacteria > Thermodesulfobacteriota > Pseudodesulfovibrio)
Derived from the reference map by orthology, which does not show that the pathway is active here.
Class: Pathway map

Reactions:
2-Hydroxymuconate <=> gamma-Oxalocrotonate (R03966, EC 5.3.2.6). Catalysed by 4-oxalocrotonate tautomerase: GM415_07380, GM415_09070, GM415_10175.
2-Hydroxy-5-methyl-cis,cis-muconate <=> 2-Oxo-5-methyl-cis-muconate (R05389, EC 5.3.2.6). Catalysed by 4-oxalocrotonate tautomerase: GM415_07380, GM415_09070, GM415_10175.
2-Carboxy-2,5-dihydro-5-oxofuran-2-acetate => 2-Oxo-2,3-dihydrofuran-5-acetate. 2-Carboxy-2,5-dihydro-5-oxofuran-2-acetate <=> 2-Oxo-2,3-dihydrofuran-5-acetate + CO2 (R03470, EC 4.1.1.44). Catalysed by 4-carboxymuconolactone decarboxylase: GM415_00145, GM415_09055.
Phenol => 4-Hydroxybenzoate. 4-Hydroxybenzoate <=> Phenol + CO2 (R01238, EC 4.1.1.61). Catalysed by flavin prenyltransferase: GM415_10935.
1-Hydroxymethylnaphthalene => 1-Naphthaldehyde. 1-Hydroxymethylnaphthalene + NAD+ <=> 1-Naphthaldehyde + NADH + H+ (R06917, EC 1.1.1.1). Catalysed by alcohol dehydrogenase: GM415_09685, GM415_15920.
(2-Naphthyl)methanol => 2-Naphthaldehyde. (2-Naphthyl)methanol + NAD+ <=> 2-Naphthaldehyde + NADH + H+ (R06927, EC 1.1.1.1). Catalysed by alcohol dehydrogenase: GM415_09685, GM415_15920.
